Lysine metabolism in Erysipelotrichaceae bacterium 5_2_54FAA
Subsystem of AGORA 1.03 Erysipelotrichaceae bacterium 5_2_54FAA, a genome-scale metabolic model of Erysipelotrichaceae bacterium 5_2_54FAA. It holds 5 reactions and 4 genes.

reaction | equation | compartment | EC | gene rule | PMID
6-Amino-2-oxohexanoate cyclation | 6-amino-2-oxohexanoic acid ⇌ 1-piperideine-2-carboxylate + H2O | cytosol | - | - | -
diaminopimelate decarboxylase | meso-2,6-Diaminoheptanedioate + H+ → CO2 + L-lysinium(1+) | cytosol | 4.1.1.20 | 552396.3.peg.139 | -
dihydrodipicolinate synthase | L-Aspartate 4-semialdehyde + pyruvate → 2,3-Dihydrodipicolinate + 2 H2O + H+ | cytosol | - | 552396.3.peg.141 or 552396.3.peg.846 | -
dihydrodipicolinate reductase (NADPH) | 2,3-Dihydrodipicolinate + H+ + NADPH → NADP+ + 2,3,4,5-Tetrahydrodipicolinate | cytosol | 1.3.1.26 | 552396.3.peg.142 | -
L-2-Amino-6-oxopimelate conversion to 2,3,4,5-Tetrahydrodipicolinate (spontaneous) | L-2-Amino-6-oxopimelate → H2O + H+ + 2,3,4,5-Tetrahydrodipicolinate | cytosol | - | - | -